One subsystem of C_beijerinckii_13821 (DriesClose/Validation-PaRMMoSaHN), a genome-scale metabolic model of an organism or community that the file does not name: 29 reactions and 6 genes.

reaction | equation | compartment | EC | gene rule | PMID
Ethanol:NADP+ oxidoreductase | NADP + Ethanol <-> H+ + NADPH + Acetaldehyde | cytosol | 1.1.1.2 | EGBHEG_00935 or EGBHEG_03285 | -
Glycerol:NAD+ oxidoreductase | NAD + Glycerol <-> H+ + NADH + D-Glyceraldehyde | cytosol | 1.1.1.1 | EGBHEG_13255 or EGBHEG_14870 or EGBHEG_21390 or EGBHEG_23635 | -
Glycerol:NADP+ oxidoreductase | NADP + Glycerol <-> H+ + NADPH + D-Glyceraldehyde | cytosol | 1.1.1.2 | EGBHEG_00935 or EGBHEG_03285 or EGBHEG_13255 or EGBHEG_14870 | -
Xylitol:NADP+ oxidoreductase | NADP + Xylitol <-> H+ + NADPH + Xylose | cytosol | 1.1.1.21, 1.1.1.139 | EGBHEG_13255 or EGBHEG_14870 | -
L-Arabitol:NAD+ 1-oxidoreductase | NAD + L-Lyxitol <-> H+ + NADH + L-Arabinose | cytosol | 1.1.1.21, 1.1.1.139 | EGBHEG_13255 or EGBHEG_14870 | -
L-Arabitol:NADP+ 1-oxidoreductase | NADP + L-Lyxitol <-> H+ + NADPH + L-Arabinose | cytosol | 1.1.1.21, 1.1.1.139 | EGBHEG_13255 or EGBHEG_14870 | -
D-Glucitol:NADP+ 1-oxidoreductase | NADP + Sorbitol <-> H+ + D-Glucose + NADPH | cytosol | 1.1.1.21, 1.1.1.139 | EGBHEG_13255 or EGBHEG_14870 | -
Propane-1,2-diol:NAD+ 1-oxidoreductase | NADP + 1,2-Propanediol <-> H+ + NADPH + Lactaldehyde | cytosol | 1.1.1.21, 1.1.1.139 | EGBHEG_13255 or EGBHEG_14870 | -
Lactaldehyde:NAD+ 1-oxidoreductase | NAD + Lactaldehyde <-> H+ + NADH + 2-Oxopropanal | cytosol | 1.1.1.21, 1.1.1.139 | EGBHEG_13255 or EGBHEG_14870 | -
(R)-Lactaldehyde:NAD+ oxidoreductase | NAD + D-Lactaldehyde <-> H+ + NADH + 2-Oxopropanal | cytosol | 1.1.1.78 | EGBHEG_13255 or EGBHEG_14870 | -
Lactaldehyde:NAD+ 1-oxidoreductase | NAD + L-Lactaldehyde <-> H+ + NADH + 2-Oxopropanal | cytosol | 1.1.1.21, 1.1.1.139 | EGBHEG_13255 or EGBHEG_14870 | -
indole-3-ethanol:NADP+ oxidoreductase | NADP + Tryptophol <-> H+ + NADPH + Indoleacetaldehyde | cytosol | 1.1.1.2 | EGBHEG_00935 or EGBHEG_03285 | -
6-Hydroxyhexanoate:NADP+ oxidoreductase | NADP + 6-Hydroxyhexanoate <-> H+ + NADPH + 6-Oxohexanoate | cytosol | 1.1.1.2 | EGBHEG_00935 or EGBHEG_03285 | -
Alditol:NAD+ 1-oxidoreductase | NAD + Alditol <-> H+ + NADH + Aldose | cytosol | 1.1.1.21, 1.1.1.139 | EGBHEG_13255 or EGBHEG_14870 | -
Alditol:NADP+ 1-oxidoreductase | NADP + Alditol <-> H+ + NADPH + Aldose | cytosol | 1.1.1.21, 1.1.1.139 | EGBHEG_13255 or EGBHEG_14870 | -
galactitol:NAD+ 1-oxidoreductase | H+ + NADH + Galactose <-> NAD + Dulcose | cytosol | 1.1.1.21, 1.1.1.139 | EGBHEG_13255 or EGBHEG_14870 | -
galactitol:NADP+ 1-oxidoreductase | H+ + NADPH + Galactose <-> NADP + Dulcose | cytosol | 1.1.1.21, 1.1.1.139 | EGBHEG_13255 or EGBHEG_14870 | -
galactitol:NAD+ 1-oxidoreductase | H+ + NADH + beta D-Galactose <-> NAD + Dulcose | cytosol | 1.1.1.21, 1.1.1.139 | EGBHEG_13255 or EGBHEG_14870 | -
galactitol:NAD+ 1-oxidoreductase | H+ + NADH + alpha-D-Galactose <-> NAD + Dulcose | cytosol | 1.1.1.21, 1.1.1.139 | EGBHEG_13255 or EGBHEG_14870 | -
galactitol:NADP+ 1-oxidoreductase | H+ + NADPH + beta D-Galactose <-> NADP + Dulcose | cytosol | 1.1.1.21, 1.1.1.139 | EGBHEG_13255 or EGBHEG_14870 | -
galactitol:NADP+ 1-oxidoreductase | H+ + NADPH + alpha-D-Galactose <-> NADP + Dulcose | cytosol | 1.1.1.21, 1.1.1.139 | EGBHEG_13255 or EGBHEG_14870 | -
xylitol:NADP+ oxidoreductase | NADP + Xylitol <-> H+ + NADPH + alpha-D-Xylose | cytosol | 1.1.1.21, 1.1.1.139 | EGBHEG_13255 or EGBHEG_14870 | -
xylitol:NADP+ oxidoreductase | NADP + Xylitol <-> H+ + NADPH + beta-D-Xylose | cytosol | 1.1.1.21, 1.1.1.139 | EGBHEG_13255 or EGBHEG_14870 | -
L-Arabitol:NAD+ 1-oxidoreductase | NAD + L-Lyxitol <-> H+ + NADH + beta-L-Arabinose | cytosol | 1.1.1.21, 1.1.1.139 | EGBHEG_13255 or EGBHEG_14870 | -
L-Arabitol:NADP+ 1-oxidoreductase | NADP + L-Lyxitol <-> H+ + NADPH + beta-L-Arabinose | cytosol | 1.1.1.21, 1.1.1.139 | EGBHEG_13255 or EGBHEG_14870 | -
L-Arabitol:NAD+ 1-oxidoreductase | NAD + L-Lyxitol <-> H+ + NADH + alpha-L-Arabinose | cytosol | 1.1.1.21, 1.1.1.139 | EGBHEG_13255 or EGBHEG_14870 | -
L-Arabitol:NADP+ 1-oxidoreductase | NADP + L-Lyxitol <-> H+ + NADPH + alpha-L-Arabinose | cytosol | 1.1.1.21, 1.1.1.139 | EGBHEG_13255 or EGBHEG_14870 | -
Propane-1,2-diol:NAD+ 1-oxidoreductase | NADP + (2S)-propane-1,2-diol <-> H+ + NADPH + L-Lactaldehyde | cytosol | 1.1.1.21, 1.1.1.139 | EGBHEG_13255 or EGBHEG_14870 | -
Propane-1,2-diol:NAD+ 1-oxidoreductase | NADP + (R)-1,2-Propanediol <-> H+ + NADPH + D-Lactaldehyde | cytosol | 1.1.1.21, 1.1.1.139 | EGBHEG_13255 or EGBHEG_14870 | -

Subsystem: detoxification of reactive carbonyls in chloroplasts